Tryptophan metabolism in Amoebophilus asiaticus (strain 5a2)
Subsystem of Path2Models BMID000000141214, a genome-scale metabolic model of Amoebophilus asiaticus (strain 5a2). It holds 1 reaction and 1 gene.
The model assigns no subsystems; reactions are grouped by the KEGG pathway of their KEGG reaction, so a group may be only a fragment of its pathway. Arrows are two-way because the pipeline did not curate directions.

1. (S)-3-Hydroxybutanoyl-CoA hydro-lyase (MNXR1863_i), EC 4.2.1.-, 4.2.1.116, 4.2.1.17, 4.2.1.55
   H2O + crotonoyl-CoA(4-) ⇌ (S)-3-hydroxybutanoyl-CoA(4-)  (intracellular)
   Genes: Aasi_0328